Galactose metabolism in Pseudomonas aeruginosa B136-33
Subsystem of Path2Models BMID000000142594, a genome-scale metabolic model of Pseudomonas aeruginosa B136-33. It holds 5 reactions and 4 genes.
The model assigns no subsystems; reactions are grouped by the KEGG pathway of their KEGG reaction, so a group may be only a fragment of its pathway. Arrows are two-way because the pipeline did not curate directions.

1. alpha-D-Glucose 1-phosphate 1,6-phosphomutase, EC 5.4.2.10, 5.4.2.2, 5.4.2.5, 5.4.2.6, 5.4.2.8
   alpha-D-glucose 6-phosphate(2-) <=> alpha-D-glucose 1-phosphate(2-)  (intracellular)
   Genes: G655_28010

2. UTP:alpha-D-glucose-1-phosphate uridylyltransferase, EC 2.7.7.9
   H(+) + diphosphate(3-) + UDP-D-glucose(2-) <=> H(+) + UTP (3-) + alpha-D-glucose 1-phosphate(2-)  (intracellular)
   Genes: G655_14985

3. ATP:alpha-D-glucose 6-phosphotransferase, EC 2.7.1.1, 2.7.1.2
   H(+) + alpha-D-glucose 6-phosphate(2-) + ADP <=> ATP + alpha-D-glucose  (intracellular)
   Genes: G655_08875

4. alpha-D-Glucose 6-phosphate phosphohydrolase, EC 3.1.3.9
   H2O + alpha-D-glucose 6-phosphate(2-) <=> phosphate + alpha-D-glucose  (intracellular)
   Genes: G655_08875

5. UDP-glucose 4-epimerase, EC 5.1.3.2
   UDP-D-glucose(2-) <=> UDP-alpha-D-galactose  (intracellular)
   Genes: G655_04340